One subsystem of Path2Models BMID000000140456, a genome-scale metabolic model of Streptococcus pneumoniae (strain JJA): 4 reactions and 5 genes.
The model assigns no subsystems; reactions are grouped by the KEGG pathway of their KEGG reaction, so a group may be only a fragment of its pathway. Arrows are two-way because the pipeline did not curate directions.

reaction | equation | compartment | EC | gene rule | PMID
Digalactosylceramide galactohydrolase | H2O + lactosyl-N-acylsphingosine <-> D-galactosyl-N-acylsphingosine + D-galactopyranose | intracellular | 3.2.1.22 | SPJ_1807 | -
Acylneuraminyl hydrolase | H2O + GM4 <-> H(+) + N-acetylneuraminate + D-galactosyl-N-acylsphingosine | intracellular | 3.2.1.18 | SPJ_1242 or SPJ_1581 or SPJ_1586 | -
R06099 | H2O + lactosyl-N-acylsphingosine <-> beta-D-glucosyl-(1<->1)-ceramide + D-galactopyranose | intracellular | 3.2.1.23 | SPJ_0596 | -
UDP-galactose:beta-D-glucosyl-(1<->1)-ceramide beta-1,4-galactosyltransferase | H(+) + UDP + lactosyl-N-acylsphingosine <-> beta-D-glucosyl-(1<->1)-ceramide + UDP-alpha-D-galactose | intracellular | 2.4.1.274, 2.4.1.275 | SPJ_0596 | -

Subsystem: Sphingolipid metabolism